Glycolysis / Gluconeogenesis in an organism or community that the file does not name
Subsystem of Model Exported from COBRA Toolbox (emilpaulitz/PCM), a genome-scale metabolic model of an organism or community that the file does not name. It holds 26 reactions and 14 genes.

1. Pyr kinase (PyrK_h_EXP_1), EC 2.7.1.40
   Adenosine 5-diphosphate + Phosphoenolpyruvate + H+, proton → Adenosine 5-triphosphate + Pyruvate  (chloroplast)
   Genes: ATBla_1_1G38960 and ATBla_1_3G32200

2. ATP:pyruvate,water phosphotransferase (R00199)
   H2O, water + Adenosine 5-triphosphate + Pyruvate → Adenosine 5-monophosphate + Orthophosphate + Phosphoenolpyruvate + 2 H+, proton  (chloroplast)
   Note: Evidence and GPR from Uniprot or BRENDA

3. Pyr kinase (PyrK_h_EXP_2), EC 2.7.1.40
   Adenosine 5-diphosphate + Phosphoenolpyruvate + H+, proton → Adenosine 5-triphosphate + Pyruvate  (chloroplast)
   Genes: ATBla_1_3G32200 and ATBla_1_5G51680

4. Acetate:CoA ligase (AMP-forming) (R00235), EC 6.2.1.1
   Acetate + Adenosine 5-triphosphate + CoA → Adenosine 5-monophosphate + Diphosphate, Pyrophosphate + [FA0705] CoA 2:0 [Acetyl coenzyme A]  (chloroplast)

5. ATP:D-fructose-6-phosphate 1-phosphotransferase (R00756_EXP_1), EC 2.7.1.11
   Adenosine 5-triphosphate + H+, proton + D-Fructose 6-phosphate → Adenosine 5-diphosphate + Fructose 1,6-bisphosphate  (chloroplast)
   Genes: ATBla_1_2G22350

6. ATP:D-fructose-6-phosphate 1-phosphotransferase (R00756_EXP_2), EC 2.7.1.11
   Adenosine 5-triphosphate + H+, proton + D-Fructose 6-phosphate → Adenosine 5-diphosphate + Fructose 1,6-bisphosphate  (chloroplast)
   Genes: ATBla_1_5G60310

7. pyruvate:pyruvate acetaldehydetransferase (decarboxylating); (R00006), EC 2.2.1.6
   2 Pyruvate + H+, proton → 2-Acetolactate + CO2, carbon dioxide  (chloroplast)
   Genes: ATBla_1_3G44340

8. (S)-lactate:NAD+ oxidoreductase (reversible) (R00703_REV)
   NADH + Pyruvate + 2 H+, proton → (S)-Lactate + NAD+  (chloroplast)
   Note: Evidence and GPR from Uniprot or BRENDA

9. (S)-lactate:NAD+ oxidoreductase (R00703)
   (S)-Lactate + NAD+ → NADH + Pyruvate + 2 H+, proton  (chloroplast)
   Note: Evidence and GPR from Uniprot or BRENDA

10. alpha-D-Glucose 1-phosphate 1,6-phosphomutase (R00959), EC 5.4.2.2
   2 H+, proton + Glucose 1-phosphate → alpha-D-Glucose 6-phosphate  (chloroplast)
   Genes: ATBla_1_5G50610

11. alpha-D-Glucose 1-phosphate 1,6-phosphomutase (reversible) (R00959_REV), EC 5.4.2.2
   alpha-D-Glucose 6-phosphate → 2 H+, proton + Glucose 1-phosphate  (chloroplast)
   Genes: ATBla_1_5G50610

12. 2-phospho-D-glycerate hydro-lyase (phosphoenolpyruvate-forming) (reversible) (R00658_REV), EC 4.2.1.11
   H2O, water + Phosphoenolpyruvate → 2-Phosphoglycerate  (chloroplast)
   Genes: ATBla_1_1G66160

13. 2-phospho-D-glycerate hydro-lyase (phosphoenolpyruvate-forming) (R00658), EC 4.2.1.11
   2-Phosphoglycerate → H2O, water + Phosphoenolpyruvate  (chloroplast)
   Genes: ATBla_1_1G66160

14. D-phosphoglycerate 2,3-phosphomutase (R01518_EXP_1), EC 5.4.2.11
   2-Phosphoglycerate → 3-Phosphoglycerate  (chloroplast)
   Genes: ATBla_1_1G30590

15. D-phosphoglycerate 2,3-phosphomutase (reversible) (R01518_REV_EXP_1), EC 5.4.2.11
   3-Phosphoglycerate → 2-Phosphoglycerate  (chloroplast)
   Genes: ATBla_1_1G30590

16. D-phosphoglycerate 2,3-phosphomutase (R01518_EXP_2), EC 5.4.2.11
   2-Phosphoglycerate → 3-Phosphoglycerate  (chloroplast)
   Genes: ATBla_1_1G69920

17. D-phosphoglycerate 2,3-phosphomutase (reversible) (R01518_REV_EXP_2), EC 5.4.2.11
   3-Phosphoglycerate → 2-Phosphoglycerate  (chloroplast)
   Genes: ATBla_1_1G69920

18. rxn00544 (R00755)
   ThPP, Thiamine pyrophosphate + Acetaldehyde → 2-(alpha-Hydroxyethyl)thiamine diphosphate  (chloroplast)
   Note: Evidence and GPR from Uniprot or BRENDA

19. 2-(alpha-Hydroxyethyl)thiamine diphosphate:lipoamide (R03270_EXP_1), EC 1.2.4.1
   2-(alpha-Hydroxyethyl)thiamine diphosphate + Enzyme N6-(lipoyl)lysine → ThPP, Thiamine pyrophosphate + (R)-N6-(S8-acetyldihydrolipoyl)-L-lysine residue  (chloroplast)
   Genes: ATBla_1_1G10080

20. (reversible) (R03270_REV_EXP_1), EC 1.2.4.1
   ThPP, Thiamine pyrophosphate + (R)-N6-(S8-acetyldihydrolipoyl)-L-lysine residue → 2-(alpha-Hydroxyethyl)thiamine diphosphate + Enzyme N6-(lipoyl)lysine  (chloroplast)
   Genes: ATBla_1_1G10080

21. 2-(alpha-Hydroxyethyl)thiamine diphosphate:lipoamide (R03270_EXP_2), EC 1.2.4.1
   2-(alpha-Hydroxyethyl)thiamine diphosphate + Enzyme N6-(lipoyl)lysine → ThPP, Thiamine pyrophosphate + (R)-N6-(S8-acetyldihydrolipoyl)-L-lysine residue  (chloroplast)
   Genes: ATBla_1_1G36830

22. (reversible) (R03270_REV_EXP_2), EC 1.2.4.1
   ThPP, Thiamine pyrophosphate + (R)-N6-(S8-acetyldihydrolipoyl)-L-lysine residue → 2-(alpha-Hydroxyethyl)thiamine diphosphate + Enzyme N6-(lipoyl)lysine  (chloroplast)
   Genes: ATBla_1_1G36830

23. 2-(alpha-Hydroxyethyl)thiamine diphosphate:lipoamide (R03270_EXP_3), EC 1.2.4.1
   2-(alpha-Hydroxyethyl)thiamine diphosphate + Enzyme N6-(lipoyl)lysine → ThPP, Thiamine pyrophosphate + (R)-N6-(S8-acetyldihydrolipoyl)-L-lysine residue  (chloroplast)
   Genes: ATBla_1_2G33870

24. (reversible) (R03270_REV_EXP_3), EC 1.2.4.1
   ThPP, Thiamine pyrophosphate + (R)-N6-(S8-acetyldihydrolipoyl)-L-lysine residue → 2-(alpha-Hydroxyethyl)thiamine diphosphate + Enzyme N6-(lipoyl)lysine  (chloroplast)
   Genes: ATBla_1_2G33870

25. D-glyceraldehyde-3-phosphate aldose-ketose-isomerase (R01015), EC 5.3.1.1
   Glyceraldehyde 3-phosphate → glycerone phosphate  (chloroplast)
   Genes: ATBla_1_2G21180

26. D-glyceraldehyde-3-phosphate aldose-ketose-isomerase (reversible) (R01015_REV), EC 5.3.1.1
   glycerone phosphate → Glyceraldehyde 3-phosphate  (chloroplast)
   Genes: ATBla_1_2G21180

Genes: ATBla_1_1G38960, ATBla_1_3G32200, ATBla_1_5G51680, ATBla_1_3G44340, ATBla_1_1G66160, ATBla_1_2G22350, ATBla_1_5G60310, ATBla_1_5G50610, ATBla_1_2G21180, ATBla_1_1G30590, ATBla_1_1G69920, ATBla_1_1G10080, ATBla_1_1G36830, ATBla_1_2G33870